map00640 in Lactiplantibacillus plantarum WCFS1
Subsystem of AU3 (SystemsBioinformatics/pub-data), a genome-scale metabolic model of Lactiplantibacillus plantarum WCFS1. It holds 24 reactions and 32 genes.

1. Alcohol dehydrogenase Propanal (ALCD3ir), EC 1.1.1.1, 1.1.1.2, 1.1.1.202
   Propanal + NADH + H+ <=> 1-Propanol + NAD+  (cytosol)
   Genes: lp_3051

2. Acetate kinase (ACKr), EC 2.7.2.1, 2.7.2.15
   ATP C10H12N5O13P3 + Acetate <=> Acetyl phosphate + ADP C10H12N5O10P2  (cytosol)
   Genes: (lp_0210) or (lp_2242) or (lp_0310)

3. Phosphotransacetylase (PTAr), EC 2.3.1.8
   Acetyl-CoA + Phosphate <=> CoA + Acetyl phosphate  (cytosol)
   Genes: lp_0807

4. Lacaldehyde reductase (S-propane-1,2-diol forming) (LCARS), EC 1.1.1.77
   H+ + NADH + L-Lactaldehyde <=> NAD+ + (S)-Propane-1,2-diol  (cytosol)
   Genes: (lp_3051) or (lp_0047)

5. Pyruvate dehydrogenase (dihydrolipoamide dehydrogenase) reversible (PDHcr), EC 1.8.1, 1.8.1.4
   Dihydrolipoamide C8H17NOS2 + NAD+ => H+ + NADH + Lipoamide C8H15NOS2  (cytosol)
   Genes: lp_2151

6. L-lactate dehydrogenase (LDH_L), EC 1.1.1.27
   L-Lactate + NAD+ <=> NADH + H+ + Pyruvate  (cytosol)
   Genes: (lp_0537) or (lp_1101) or (lp_3586)

7. Pyruvate formate lyase (PFL), EC 2.3.1.54
   CoA + Pyruvate => Acetyl-CoA + Formate  (cytosol)
   Genes: lp_3314 and lp_3313

8. Acetyl-CoA carboxylase (ACCOAC), EC 6.4.1.2
   Acetyl-CoA + ATP C10H12N5O13P3 + Bicarbonate => H+ + Malonyl CoA C24H33N7O19P3S + ADP C10H12N5O10P2 + Phosphate  (cytosol)
   Genes: (lp_1678 and lp_1679 and lp_1676 and lp_1680) or (lp_1678 and lp_1680 and lp_1676 and lp_0591) or (lp_2136 and lp_1680 and lp_1676 and lp_1679) or (lp_2136 and lp_1680 and lp_1676 and lp_0591) or (lp_1679 and lp_1676) or (lp_1679 and lp_0362) or (lp_1676 and lp_0591) or (lp_0362 and lp_0591) or (lp_1678 and lp_0337 and lp_1679 and lp_1676 and lp_1680) or (lp_1678 and lp_1680 and lp_1679 and lp_1676 and lp_0854) or (lp_1678 and lp_1680 and lp_0337 and lp_1676 and lp_0854) or (lp_1678 and lp_0337 and lp_1679 and lp_1676 and lp_0854) or (lp_1678 and lp_0337 and lp_1676 and lp_0854) or (lp_1678 and lp_0337 and lp_1679 and lp_1680 and lp_0854) or (lp_1678 and lp_0337 and lp_1680 and lp_0854) or (lp_1678 and lp_0337 and lp_1679 and lp_0854) or (lp_1678 and lp_0337 and lp_0854) or (lp_1680 and lp_0337 and lp_1679 and lp_1676 and lp_0854) or (lp_1680 and lp_0337 and lp_1676 and lp_0854) or (lp_1679 and lp_0337 and lp_1676 and lp_0854) or (lp_0337 and lp_1676 and lp_0854) or (lp_1680 and lp_0337 and lp_1679 and lp_0854) or (lp_1680 and lp_0337 and lp_0854) or (lp_1679 and lp_0337 and lp_0854) or (lp_0337 and lp_0854) or (lp_1678 and lp_0337 and lp_1676 and lp_1680) or (lp_1678 and lp_0337 and lp_1676 and lp_1679) or (lp_1678 and lp_0337 and lp_1676) or (lp_1678 and lp_0337 and lp_1679 and lp_1680) or (lp_1678 and lp_0337 and lp_1680) or (lp_1678 and lp_0337 and lp_1679) or (lp_1678 and lp_0337) or (lp_1679 and lp_0337 and lp_1676 and lp_1680) or (lp_0337 and lp_1676 and lp_1680) or (lp_0337 and lp_1676 and lp_1679) or (lp_0337 and lp_1676) or (lp_1679 and lp_0337 and lp_1680) or (lp_0337 and lp_1680) or (lp_0337 and lp_1679) or (lp_0337)

9. Acetyl-CoA synthetase (ACS), EC 6.2.1.1
   ATP C10H12N5O13P3 + Acetate + CoA => AMP C10H12N5O7P + Diphosphate + Acetyl-CoA  (cytosol)
   Genes: (lp_0578) or (lp_0581) or (lp_2019)

10. Methylglyoxal synthase (MGSA), EC 4.2.3.3
   Dihydroxyacetone phosphate => Methylglyoxal + Phosphate  (cytosol)
   Genes: lp_1150

11. Aldose reductase (methylglyoxal) (ALR2), EC 1.1.1, 1.1.1.-
   NADPH + H+ + Methylglyoxal => Acetol cytosol + NADP+  (cytosol)
   Genes: (lp_0221) or (lp_3489)

12. 4-aminobutyrate transaminase (ABTA), EC 2.6.1.19
   2-Oxoglutarate + 4-Aminobutanoate => Succinic semialdehyde + L-Glutamate  (cytosol)
   Genes: (lp_0531) or (lp_1721)

13. Butyryl-coA reductase (NADH) (BTCOARx), EC 1.2.1.10, 1.2.1.57, 1.2.1.87
   Butanoyl-CoA + NADH + H+ <=> CoA + NAD+ + Butanal C4H8O  (cytosol)
   Genes: lp_3662

14. Methylmalonate semialdehyde dehydrogenase (MMSAD1), EC 1.2.1.27
   CoA + NAD+ + 2-Methyl-3-oxopropanoate => Propanoyl-CoA + NADH + CO2  (cytosol)
   Genes: lp_3092

15. Phosphate acetyltransferase (PTA2), EC 2.3.1.222, 2.3.1.8
   Propanoyl-CoA + Phosphate => CoA + Propanoyl phosphate  (cytosol)
   Genes: lp_0807

16. Propionate kinase (PPAKr), EC 2.7.2.15
   ADP C10H12N5O10P2 + Propanoyl phosphate <=> ATP C10H12N5O13P3 + Propionate (n-C3:0)  (cytosol)
   Genes: (lp_0210) or (lp_2242) or (lp_0310)

17. Acetyl-CoA synthase (propionate) (ACS2), EC 6.2.1.17
   Propionate (n-C3:0) + ATP C10H12N5O13P3 + CoA => Propanoyl-CoA + AMP C10H12N5O7P + Diphosphate  (cytosol)
   Genes: (lp_0578) or (lp_0581) or (lp_2019)

18. Methylmalonate-semialdehyde dehydrogenase (propanol) (MMSAD2), EC 1.2.1.87
   CoA + Propanal + NAD+ <=> NADH + H+ + Propanoyl-CoA  (cytosol)
   Genes: (lp_0329) or (lp_3092)

19. Propionyl-CoA carboxylase (PPCOAC), EC 6.4.1.3
   Propanoyl-CoA + ATP C10H12N5O13P3 + Bicarbonate => H+ + Phosphate + ADP C10H12N5O10P2 + (S)-Methylmalonyl-CoA  (cytosol)
   Genes: (lp_1679 and lp_1676) or (lp_1679 and lp_0362) or (lp_1676 and lp_0591) or (lp_0362 and lp_0591)

20. Methylmalonate-semialdehyde dehydrogenase (malonic semialdehyde) (MMSAD3), EC 1.2.1, 1.2.1.18, 1.2.1.27
   Malonate semialdehyde + NAD+ + CoA => CO2 + Acetyl-CoA + NADH  (cytosol)
   Genes: lp_3092

21. Glycine-cleavage complex (GCCc), EC 1.8.1.4
   Dihydrolipolprotein H2S2X + NAD+ => NADH + Lipoylprotein S2X + H+  (cytosol)
   Genes: lp_2151

22. 3-Mercaptolactate:NAD+ oxidoreductase irreversible (MCLORi), EC 1.1.1.27
   Mercaptopyruvate + H+ + NADH <=> 3-Mercaptolactate + NAD+  (cytosol)
   Genes: (lp_0537) or (lp_1101)

23. 1,3-propanediol dehydrogenase (13PPDH), EC 1.1.1.202
   3-Hydroxypropanal + NADH + H+ <=> NAD+ + 1,3-Propanediol  (cytosol)
   Genes: lp_3051

24. 2-Oxobutanoate formate lyase (OBTFL), EC 2.3.1, 2.3.1.54
   CoA + 2-Oxobutanoate => Propanoyl-CoA + Formate  (cytosol)
   Genes: lp_3314 and lp_3313

Genes: lp_0210, lp_2242, lp_0310, lp_3051, lp_0047, lp_2151, lp_1678, lp_1679, lp_1676, lp_1680, lp_0591, lp_2136, lp_0362, lp_0337, lp_0854, lp_3314, lp_3313, lp_0537, lp_1101, lp_3586, lp_0221, lp_3489, lp_0578, lp_0581, lp_2019, lp_0807, lp_1150, lp_0531, lp_1721, lp_3662, lp_3092, lp_0329